One subsystem of Generated by homology with MetaCyc database (JunGeng/Microbiota-D3), a genome-scale metabolic model of Alistipes putredinis DSM 17216: 8 reactions and 8 genes.

1. 2,3-bisphosphoglycerate-dependent phosphoglycerate mutase, EC 5.4.2.11
   2-phospho-D-glycerate <=> 3-phospho-D-glycerate  (system)
   Genes: gpmA [WP_004328377.1]

2. phosphoglycerate kinase;3-phosphoglycerate kinase, EC 2.7.2.3
   ATP + 3-phospho-D-glycerate <=> ADP + 3-phospho-D-glyceroyl-phosphate  (system)
   Genes: ALIPUT_RS02815 [WP_004328145.1]

3. glyceraldehyde-3-phosphate dehydrogenase;NAD-dependent glyceraldehyde-3-phosphate dehydrogenase;NAD+-dependent glyceraldehyde-3-phosphate dehydrogenase;glyceraldehyde 3-phosphate dehydrogenase, EC 1.2.1.12
   D-glyceraldehyde 3-phosphate + NAD+ + phosphate <=> 3-phospho-D-glyceroyl-phosphate + NADH + H+  (system)
   Genes: gap [WP_022459792.1]

4. enolase;phosphoglycerate enolase;phosphopyruvate hydratase, EC 4.2.1.11
   2-phospho-D-glycerate <=> phosphoenolpyruvate + H2O  (system)
   Genes: eno [WP_022460427.1]

5. pyruvate kinase, EC 2.7.1.40
   ADP + phosphoenolpyruvate + H+ => ATP + pyruvate  (system)
   Genes: pyk [WP_004328938.1]

6. D-lactate dehydrogenase, EC 1.1.1.28
   NADH + H+ + pyruvate => (R)-lactate + NAD+  (system)
   Genes: ALIPUT_RS03745 [WP_004328378.1]

7. ribulose-phosphate 3-epimerase;ribulose phosphate 3-epimerase;pentose-5-phosphate 3-epimerase, EC 5.1.3.1
   D-ribulose 5-phosphate <=> D-xylulose 5-phosphate  (system)
   Genes: rpe [WP_081443347.1]

8. phosphohexose isomerase;phosphoglucose isomerase;glucose-6-phosphate isomerase;Glucose-6-phosphate isomerase;glucose 6-phosphate isomerase, EC 5.3.1.9
   D-glucose-6-phosphate <=> beta-D-fructofuranose 6-phosphate  (system)
   Genes: ALIPUT_RS11220 [WP_004330107.1]

Subsystem: heterolactic fermentation